Reactions with no subsystem in Helicobacter pylori 26695-1
Subsystem of 1391726.3 (emmamglass/PATHGENN), a genome-scale metabolic model of Helicobacter pylori 26695-1. It holds 75 reactions and 61 genes.
Gene identifiers with a prefix, such as ebw:BWG_0239, appear to be sequence matches in KEGG and can belong to other species.

reaction | equation | compartment | EC | gene rule | PMID
rxn03272_c: 4-Carboxy-4-hydroxy-2-oxoadipate hydro-lyase | 4-Carboxy-4-hydroxy-2-oxoadipate ⇌ 4-Carboxy-2-oxo-3-hexenedioate + H2O | cytosol | 4.2.1.80 | ebw:BWG_0239 | -
rxn32810_c: 3'(2'),5'-BISPHOSPHATE-NUCLEOTIDASE-RXN | Adenosine 3-5-bisphosphate + H2O → Phosphate + AMP | cytosol | 3.1.3.7 | dal:Dalk_2742 or kst:KSMBR1_2007 or mgos:DIU38_022170 | -
rxn35355_c: Glucose 6-Phosphate Dehydrogenase (G6P-A) | 6-O-phosphonato-alpha-D-glucopyranose + NADP ⇌ NADPH + H+ + 6-phospho-D-glucono-1-5-lactone | cytosol | 1.1.1.49 | hpy:HP1101 | -
rxn06429_c: NADH:(quinone-acceptor) oxidoreductase | Vitamin K + NADH + H+ ⇌ Reduced Vitamin K + NAD | cytosol | 1.6.5.2 | nfl:COO91_09406 | -
rxn06817_c: (5-L-Glutamyl)-Peptide:Se-Methylselenocysteine 5-Glutamyltransferase | Se-Methylselenocysteine + (5-L-Glutamyl)-peptide ⇌ 5-L-Glutamyl-Se-methylselenocysteine + Peptide | cytosol | 2.3.2.2 | hpy:HP1118 | -
rxn31675_c: gamma-glutamyltranspeptidase family protein | Leukotriene C4 + H2O ⇌ LTD4 + 2-Aminoglutaric acid | cytosol | 2.3.2.2 | hpy:HP1118 | -
rxn31443_c: Gamma Glutamyl Beta Aminopropiononitrile Amidohydrolase | 2-Aminoglutaric acid + H+ + L-3-Cyanoalanine → gamma-Glutamyl-3-aminopropiononitrile + H2O + CO2 | cytosol | - | hpy:HP1118 | -
rxn06485_c: tRNA-guanine:queuine tRNA-ribosyltransferase | Base Q + tRNA guanine ⇌ tRNA queuine + Guanine | cytosol | 2.4.2.29 | hpy:HP0281 or psf:PSE_3210 | -
rxn26310_c: Pled | 2 GTP ⇌ cdiGMP + 2 PPi + 2 H+ | cytosol | 2.7.7.65 | hmr:Hipma_0333 or hmc:HYPMC_1121 or dti:Desti_0042 or mzi:HWN40_06070 or salq:SYNTR_2283 or gao:A2G06_00385 or mev:Metev_1159 | -
rxn26073_c: Phosphodiesterase (Misleading) | H2O + cdiGMP ⇌ 5'-Phosphoguanylyl(3'->5')guanosine + H+ | cytosol | 3.1.4.52 | zdf:AN401_00140 or mad:HP15_p187g91 | -
rxn03264_c: Atp:L-Selenomethione S-Adenosyltransferase | Selenomethionine + H2O + ATP ⇌ Se-Adenosylselenomethionine + Phosphate + PPi + H+ | cytosol | 2.5.1.6 | hpy:HP0197 | -
rxn33884_c: Cytochrome C Oxidase | O2 + 4 Cytochrome c2+ + 4 H+ ⇌ 4 Cytochrome c3+ + 2 H2O | cytosol | 1.7.2.1, 1.9.3.1 | gst:HW35_16095 or gim:F1728_07330 or hhy:Halhy_4875 or rbar:AWN76_001580 | -
rxn20161_c: Malate Oxidase | O2 + L-Malate → H2O2 + Oxaloacetate | cytosol | 1.1.3.3 | hpy:HP0086 | -
rxn31312_c: 2-oxoglutarate synthase | CO2 + H+ + Succinyl-CoA + Reducedferredoxin ⇌ 2-Oxoglutarate + CoA + Oxidizedferredoxin | cytosol | 1.2.7.3 | hpy:HP0590 or hpy:HP0588 or hpy:HP0591 or hpy:HP0589 | -
rxn43849_c | 3-Aminobutanoyl-CoA + 2-Oxoglutarate → L-Glutamate + Acetoacetyl-CoA | cytosol | 2.6.1.111 | - | -
protein_rxn: Protein biosynthesis | 0.05 L-Histidine + 0.5 L-Alanine + 0.25 L-Arginine + 0.5 L-Asparagine + 0.5 L-Aspartate + 0.05 L-Cysteine + 0.25 L-Glutamine + 0.5 L-Glutamate + 0.5 Glycine + 0.5 L-Isoleucine + 0.5 L-Leucine + 0.5 L-Lysine + 0.25 L-Methionine + 0.5 L-Phenylalanine + 0.25 L-Proline + 0.5 L-Serine + 0.5 L-Threonine + 0.05 L-Tryptophan + 0.25 L-Tyrosine + 0.5 L-Valine + H2O + 20 ATP → Protein biosynthesis + 20 ADP + 20 Phosphate | cytosol | - | - | -
biomass_GmNeg: Biomass Reaction | 0.4 Protein biosynthesis + 0.15 RNA transcription + 0.05 DNA replication + 0.05 Lipid + 0.2 Cofactor Pool + 20 H2O + 20 ATP → Biomass + 20 ADP + 20 Phosphate | cytosol | - | - | -
rxn35454_c: (FeFe)-hydrogenase | 2 H+ + 2 Reducedferredoxin ⇌ 2 Oxidizedferredoxin + H2 | cytosol | 1.12.7.2, 1.12.99.- | vai:BU251_04515 or atm:ANT_22050 | -
rxn14132_c: [enzyme]-S-sulfanylcysteine:tRNA-uridine sulfurtransferase(ATP-hydrolysing) | tRNA uridine + C15812 + ATP ⇌ tRNA containing s2U + C15811 + PPi + AMP | cytosol | 2.8.1.4 | hpy:HP1335 or hpy:HP0013 | -
rxn02875_c: N-Acetylmuramoyl-Ala amidohydrolase | N-Acetylmuramoyl-Ala + H2O ⇌ N-Acetyl-D-muramoate + L-Alanine | cytosol | 3.5.1.28 | hpy:HP0772 or top:TOPB45_0428 or bcoh:BC6307_16085 | -
rxn37889_c: 1.3.1.10-RXN | Acyl-[acyl-carrier protein] + NADP ⇌ trans-2,3-Dehydroacyl-[acyl-carrier protein] + NADPH + H+ | cytosol | 1.3.1.10, 1.3.1.104, 1.3.1.39 | hpy:HP0195 | -
rxn31397_c: Methanol Hydrogen Peroxide Oxidoreductase | Methanol + H2O2 → Formaldehyde + 2 H2O | cytosol | 1.11.1.21, 1.11.1.6, 1.11.1.7 | hpy:HP0875 or hpy:HP0485 | -
rxn03372_c: ATP:adenylylsulfate 3'-phosphotransferase | ATP + Adenylylselenate ⇌ 3'-Phosphoadenylylselenate + ADP + H+ | cytosol | 2.7.1.25 | ahu:A6A40_03165 or bra:BRADO1063 or brk:CWS35_01960 or pmob:HG718_01310 | -
rxn04051_c: precorrin-6Y C5,15-methyltransferase (decarboxylating) | Cobalt-precorrin 6B + 2 S-Adenosyl-L-methionine ⇌ Cobalt-precorrin 8 + CO2 + 2 S-Adenosyl-homocysteine + H+ | cytosol | 2.1.1.132 | pbq:C3V37_02295 | -
rxn34191_c: Acylphosphatase | H2O + 1,3-Bisphospho-D-glycerate → Phosphate + H+ + 3-Phosphoglycerate | cytosol | 3.6.1.7 | cma:Cmaq_1977 | -
rxn31437_c: Nicotinate Nucleotide Pyrophosphate Phosphoribosyltransferase Carboxylating | 3 Quinolinate + H+ + 5 PRPP → 13 CO + 6 PPi + 3 Nicotinate ribonucleotide | cytosol | - | hpy:HP1355 | -
rxn06522_c: Monocarboxylic acid amide amidohydrolase | Monocarboxylic acid amide + H2O ⇌ NH3 + Carboxylic acid | cytosol | 3.5.1.4 | hpy:HP0294 or vei:Veis_0353 | -
rxn01684_c: Purine-Nucleoside:Phosphate Ribosyltransferase | Purine + Ribose 1-phosphate → Nebularine + Phosphate | cytosol | 2.4.2.1 | grl:LPB144_01320 or hpy:HP1178 | -
rxn12059_c: Plastoquinol:oxidized-plastocyanin oxidoreductase | Plastoquinol-9 + 2 Oxidized plastocyanin ⇌ Plastoquinone A + 2 Reduced plastocyanin + 2 H+ | cytosol | 1.10.9.1 | gbm:Gbem_1088 | -
rxn11995_c: Plastoquinol:oxidized-plastocyanin oxidoreductase | Plastoquinol-1 + 2 Oxidized plastocyanin ⇌ Plastoquinone-1 + 2 H+ + 2 Reduced plastocyanin | cytosol | 1.10.9.1 | gbm:Gbem_1088 | -
rxn32605_c: dTDPglucose 4-epimerase | dTDPglucose ⇌ dTDP-galactose | cytosol | 5.1.3.2 | hpy:HP0360 | -
rxn33241_c: O3-Acetyl-L-serine acetate-lyase (adding hydrogen sulfide) | H2S2O3 + O-Acetyl-L-serine + trdrd ⇌ Sulfite + Acetate + H+ + L-Cysteine + trdox | cytosol | 2.5.1.47, 2.5.1.49 | hpy:HP0107 | -
rxn16317_c: acetate:[acyl-carrier-protein] ligase (AMP-forming) | ATP + Acetate + ACP → PPi + AMP + H+ + Acetyl-ACP | cytosol | 6.2.1.35 | - | -
rxn09310_c: thiazole phosphate synthesis | ATP + L-Tyrosine + L-Cysteine + 1-deoxy-D-xylulose5-phosphate → 4-Hydroxy-benzylalcohol + H2O + CO2 + PPi + AMP + L-Alanine + 2 H+ + 4-Methyl-5--2-phosphoethyl-thiazole | cytosol | - | - | -
rxn12239_c: 4-hydroxy-benzyl-alcohol dehydrogenase | NAD + 4-Hydroxy-benzylalcohol → NADH + H+ + p-Hydroxybenzaldehyde | cytosol | - | - | -
rxn30541_c: 3-Methyl-2-Oxobutanoate:Lipoamide Oxidoreductase(Decarboxylating And Acceptor-2-Methylpropanoylating) | Lipoamide + H+ + 3-Methyl-2-oxobutanoate → S-(2-Methylpropionyl)-dihydrolipoamide + CO2 | cytosol | 1.2.4.4 | sta:STHERM_c19760 | -
rxn31250_c: 2-oxoisovalerate dehydrogenase, putative / 3-methyl-2-oxobutanoate dehydrogenase, putative / branched-chain alpha-keto acid dehydrogenase E1 alpha subunit, putative | 2-Oxo-3-methylvalerate + H+ + Lipoamide ⇌ S-(2-Methylbutanoyl)-dihydrolipoamide + CO2 | cytosol | 1.2.4.4 | sta:STHERM_c19760 | -
rxn11663_c: 4-(phosphonooxy)threonine:NAD oxidoreductase | NAD + 4-(Phosphonooxy)-threonine → NADH + CO2 + 3-Amino-2-oxopropyl phosphate | cytosol | 1.1.1.262 | rhj:HZY79_12550 or hpy:HP1583 | -
rxn35518_c: Aconitate Hydratase, Glyoxysome | Citrate ⇌ Isocitrate | cytosol | 4.2.1.3 | hpy:HP0779 | -
rxn16221_c: CTP:tRNA cytidylyltransferase | tRNA with a 3' cytidine + CTP ⇌ tRNA with a 3' CC + PPi + H+ | cytosol | 2.7.7.72 | ccha:ELD05_04850 | -
rxn16223_c: ATP:tRNA adenylyltransferase | tRNA with a 3' CC + ATP ⇌ tRNA with a 3' CCA end + PPi + H+ | cytosol | 2.7.7.72 | ccha:ELD05_04850 | -
rxn15882_c: ATP:N-acetyl-D-glucosamine 1-phosphotransferase | ATP + N-Acetyl-beta-D-glucosamine ⇌ 2-acetamido-2-deoxy-1-O-phosphonato-alpha-D-glucopyranose + ADP + H+ | cytosol | 2.7.1.162 | rva:Rvan_3095 | -
dna_rxn: DNA replication | dATP + 0.5 dCTP + TTP + 0.5 dGTP + 4 ATP + H2O → DNA replication + 4 ADP + 4 Phosphate + PPi | cytosol | - | - | -
rxn08547_c: glycerol-3-phosphate acyltransferase (C14:0) | Glycerol-3-phosphate + Myristoyl-ACP → 1-tetradecanoyl-sn-glycerol 3-phosphate + ACP | cytosol | 2.3.1.15 | - | -
rxn08084_c: 1-tetradecanoyl-sn-glycerol 3-phosphate O-acyltransferase (n-C14:0) | 1-tetradecanoyl-sn-glycerol 3-phosphate + H+ + Myristoyl-ACP → 1,2-ditetradecanoyl-sn-glycerol 3-phosphate + ACP | cytosol | 2.3.1.51 | - | -
rxn09063_c: Phosphatidate phosphatase (n-C14:0) | 1,2-ditetradecanoyl-sn-glycerol 3-phosphate + H2O → 1,2-Diacyl-sn-glycerol ditetradecanoyl + Phosphate + H+ | cytosol | 3.1.3.4 | - | -
rxn10281_c: myristoyl-UDP-glucosyltransferase (monoglucosyl) | UDP-glucose + 1,2-Diacyl-sn-glycerol ditetradecanoyl → UDP + Monoglucosyl-1,2 dimyristoylglycerol | cytosol | - | - | -
rxn10272_c: myristoyl-UDP-glucosyltransferase (diglucosyl) | Monoglucosyl-1,2 dimyristoylglycerol + UDP-glucose → Diglucosyl-1,2 dimyristoylglycerol + UDP | cytosol | - | - | -
lipid_rxn: Lipid composition | 0.005 Phosphatidylglycerophosphate ditetradecanoyl + 0.005 Phosphatidylglycerophosphate dihexadecanoyl + 0.005 Diglucosyl-1,2 dipalmitoylglycerol + 0.005 Monoglucosyl-1,2 dipalmitoylglycerol + 0.005 Phosphatidylglycerol dioctadecanoyl + 0.005 Diglucosyl-1,2 dimyristoylglycerol + 0.005 Monoglucosyl-1,2 dimyristoylglycerol → Lipid | cytosol | - | - | -
rxn08307_c: CDP-diacylglycerol synthetase (n-C14:0) | CTP + 1,2-ditetradecanoyl-sn-glycerol 3-phosphate → PPi + H+ + CDP-1,2-ditetradecanoylglycerol | cytosol | 2.7.7.41 | - | -
rxn09109_c: Phosphatidylglycerol synthase (n-C14:0) | CDP-1,2-ditetradecanoylglycerol + Glycerol-3-phosphate → CMP + Phosphatidylglycerophosphate ditetradecanoyl | cytosol | 2.7.8.5 | - | -
cofactor_rxn: Cofactor Pool | 0.005 Folate + 0.005 Mn2+ + 0.005 Na+ + 0.005 Ca2+ + 0.005 K+ + 0.005 Cl- + 0.005 BIOT + 0.005 PAN + 0.005 Pyridoxol + 0.005 Nicotinamide + 0.005 ABEE + 0.005 Riboflavin + 0.005 Thiamin + 0.005 Co2+ + 0.005 Mg + 0.005 Fe2+ + 0.005 Acetyl-CoA + 0.0005 CoA + 0.0005 FAD + 0.005 NAD + 0.005 NADH + 0.005 NADP + 0.005 NADPH + 0.005 ATP + 0.005 ADP + 0.5 Phosphate + 0.005 PPi + 0.005 GTP + 0.005 GDP → Cofactor Pool | cytosol | - | - | -
rxn10095_c: 4-amino-2-methyl-5-phosphomethylpyrimidine synthetase | H2O + AIR → 2 Formate + 4 H+ + 4-Amino-5-phosphomethyl-2-methylpyrimidine | cytosol | - | - | -
rxn31408_c: Hydrogen Sulfide Nadp Oxidoreductase | 3 H2O + NADP + H2S → NADPH + 5 H+ + Sulfite | cytosol | - | - | -
rxn33444_c: Succinate dehydrogenase (ubiquinone) | Succinate → 2 H+ + Fumarate | cytosol | 1.3.5.1 | - | -
rxn38907_c: Ornithine Ketoacid Aminotransferase | Pyruvate + Ornithine → L-Alanine + L-Glutamate5-semialdehyde | cytosol | 2.6.1.13 | - | -
rxn10202_c: Glycerol-3-Phosphate: Acyl-Coa Acyltransferase (16:0) | H+ + Glycerol-3-phosphate + Palmitoyl-CoA → 1-hexadecanoyl-sn-glycerol 3-phosphate + CoA | cytosol | 2.3.1.15 | - | -
rxn10211_c: palmitoyl-1-acylglycerol-3-phosphate O-acyltransferase | Palmitoyl-CoA + 1-hexadecanoyl-sn-glycerol 3-phosphate → CoA + 1,2-dihexadecanoyl-sn-glycerol 3-phosphate | cytosol | 2.3.1.51 | - | -
rxn09065_c: Phosphatidate phosphatase (n-C16:0) | 1,2-dihexadecanoyl-sn-glycerol 3-phosphate + H2O → 1,2-Diacyl-sn-glycerol dihexadecanoyl + Phosphate + H+ | cytosol | 3.1.3.4 | - | -
rxn10280_c: palmitoyl-UDP-glucosyltransferase (monoglucosyl) | UDP-glucose + 1,2-Diacyl-sn-glycerol dihexadecanoyl → UDP + Monoglucosyl-1,2 dipalmitoylglycerol | cytosol | - | - | -
rxn10271_c: palmitoyl-UDP-glucosyltransferase (diglucosyl) | UDP-glucose + Monoglucosyl-1,2 dipalmitoylglycerol → UDP + Diglucosyl-1,2 dipalmitoylglycerol | cytosol | - | - | -
rxn08309_c: CDP-diacylglycerol synthetase (n-C16:0) | CTP + 1,2-dihexadecanoyl-sn-glycerol 3-phosphate → PPi + H+ + CDP-1,2-dihexadecanoylglycerol | cytosol | 2.7.7.41 | - | -
rxn09111_c: Phosphatidylglycerol synthase (n-C16:0) | CDP-1,2-dihexadecanoylglycerol + Glycerol-3-phosphate → CMP + Phosphatidylglycerophosphate dihexadecanoyl | cytosol | 2.7.8.5 | - | -
rxn10954_c: Fatty Acid Biosynthesis (N-C18:0) | 16 NADPH + 15 H+ + Acetoacetyl-ACP + 7 Malonyl-acyl-carrierprotein- → 8 H2O + 16 NADP + 7 CO2 + 7 ACP + Octadecanoyl-ACP | cytosol | - | - | -
rxn08088_c: 1-octadecanoyl-sn-glycerol 3-phosphate O-acyltransferase (n-C18:0) | 1-octadecanoyl-sn-glycerol 3-phosphate + Octadecanoyl-ACP + 2 H+ → 1,2-dioctadecanoyl-sn-glycerol 3-phosphate + ACP | cytosol | 2.3.1.51 | - | -
rxn08311_c: CDP-diacylglycerol synthetase (n-C18:0) | CTP + 1,2-dioctadecanoyl-sn-glycerol 3-phosphate → CDP-1,2-dioctadecanoylglycerol + PPi + H+ | cytosol | 2.7.7.41 | - | -
rxn09113_c: Phosphatidylglycerol synthase (n-C18:0) | Glycerol-3-phosphate + CDP-1,2-dioctadecanoylglycerol → CMP + Phosphatidylglycerophosphate dioctadecanoyl | cytosol | 2.7.8.5 | - | -
rxn09106_c: phosphatidylglycerol phosphate phosphatase (n-C18:0) | Phosphatidylglycerophosphate dioctadecanoyl + H2O → Phosphatidylglycerol dioctadecanoyl + Phosphate + H+ | cytosol | 3.1.3.27 | - | -
rxn08551_c: glycerol-3-phosphate acyltransferase (C18:0) | H+ + Glycerol-3-phosphate + Octadecanoyl-ACP → ACP + 1-octadecanoyl-sn-glycerol 3-phosphate | cytosol | 2.3.1.15 | - | -
rna_rxn: RNA transcription | 0.5 CTP + 0.5 UTP + 2 ATP + 0.5 GTP + H2O → RNA transcription + 2 ADP + 2 Phosphate + PPi | cytosol | - | - | -
rxn34708_c: biotin carboxylase | Holo-[carboxylase] + ATP + H2CO3 ⇌ Carboxybiotin-carboxyl-carrier protein + ADP + Phosphate + H+ | cytosol | 6.3.4.14 | hpy:HP0370 | -
rxn34705_c: Acetyl-Coa Carboxylase (Biotin-Dependent) | Acetyl-CoA + Carboxybiotin-carboxyl-carrier protein ⇌ Malonyl-CoA + Holo-[carboxylase] | cytosol | 6.4.1.2 | hpy:HP0950 or hpy:HP0557 | -
rxn05291_c: B-Ketoacyl Synthetase (Palmitate, N-C16:0) | 14 NADPH + Acetyl-CoA + 20 H+ + 7 Malonyl-CoA → 6 H2O + 14 NADP + 8 CoA + 7 CO2 + Palmitate | cytosol | - | - | -
rxn06418_c: Hydrogen selenide:NADP+ oxidoreductase | 3 H2O + 3 NADPH + Selenide → 3 NADP + 10 H+ + Selenite | cytosol | 1.8.1.2 | - | -
rxn35488_c: Hydrogen-sulfide:ferredoxin oxidoreductase | 7 H+ + Selenite + 6 Reducedferredoxin → 3 H2O + Selenide + 6 Oxidizedferredoxin | cytosol | 1.8.7.1 | - | -

Genes: ebw:BWG_0239, dal:Dalk_2742, kst:KSMBR1_2007, mgos:DIU38_022170, hpy:HP1101, nfl:COO91_09406, hpy:HP1118, hpy:HP0370, hpy:HP0281, psf:PSE_3210, hmr:Hipma_0333, hmc:HYPMC_1121, dti:Desti_0042, mzi:HWN40_06070, salq:SYNTR_2283, gao:A2G06_00385, mev:Metev_1159, hpy:HP0197, gst:HW35_16095, gim:F1728_07330, hhy:Halhy_4875, rbar:AWN76_001580, hpy:HP0086, hpy:HP0590, hpy:HP0588, hpy:HP0591, hpy:HP0589, vai:BU251_04515, atm:ANT_22050, hpy:HP1335, hpy:HP0013, hpy:HP0772, top:TOPB45_0428, bcoh:BC6307_16085, hpy:HP0195, hpy:HP0875, hpy:HP0485, ahu:A6A40_03165, bra:BRADO1063, brk:CWS35_01960, pmob:HG718_01310, pbq:C3V37_02295, cma:Cmaq_1977, hpy:HP1355, hpy:HP0294, vei:Veis_0353, grl:LPB144_01320, hpy:HP1178, gbm:Gbem_1088, hpy:HP0360, hpy:HP0950, hpy:HP0557, zdf:AN401_00140, mad:HP15_p187g91, hpy:HP0107, sta:STHERM_c19760, rhj:HZY79_12550, hpy:HP1583, hpy:HP0779, ccha:ELD05_04850, rva:Rvan_3095